One subsystem of Lactobacillus acidipiscis strain DSM 15353 (Tjmoutinho/Lactobacillus), a genome-scale metabolic model of Ligilactobacillus acidipiscis: 4 reactions and 2 genes.
The model file names no subsystems; reactions are grouped by the subsystem or pathway that their identifiers have in BiGG, VMH, KEGG or MetaCyc, so a group may be only a fragment of its pathway.

1. rxn04779, EC 3.5.4.-
   H2O + H+ + Cyromazine <=> NH3 + N-Cyclopropylammeline  (cytosol)
   Genes: 89059_._3_._peg_._2176

2. rxn04780, EC 3.5.4.-
   H2O + H+ + N-Cyclopropylammeline <=> NH3 + N-Cyclopropylammelide  (cytosol)
   Genes: 89059_._3_._peg_._2176

3. rxn04781, EC 3.5.4.-
   H2O + H+ + N-Cyclopropylammelide <=> Cyanuric acid + Cyclopropylamine  (cytosol)
   Genes: 89059_._3_._peg_._2176

4. biuret amidohydrolase, EC 3.5.1.84
   H2O + Biuret <=> NH3 + Allophanate  (cytosol)
   Genes: 89059_._3_._peg_._1002

Subsystem: Atrazine degradation